Lipid Metabolism:Glycerolipid metabolism in an organism or community that the file does not name
Subsystem of iCY1106_github_orig (zoey-rw/soil_microbe_GEMs), a genome-scale metabolic model of an organism or community that the file does not name. It holds 20 reactions and 27 genes.

- nad+ + water + d-glyceraldehyde <-> NADH + 2 H+ + d-glycerate in the mitochondrion. aldehyde dehydrogenase (NAD[m] +) (EC 1.2.1.3), encoded by (MA-173-218) or (MA-184-103).
- water + Digalactosyl-diacylglycerol -> d-galactose + 1,2-Diacyl-3-beta-D-galactosyl-sn-glycerol in the extracellular. alpha-galactosidase? (EC 3.2.1.22), encoded by MA-297-232.
- water + nad+ + d-glyceraldehyde <-> 2 H+ + NADH + d-glycerate in the cytoplasm. aldehyde dehydrogenase (NAD[c] +) (EC 1.2.1.3), encoded by (MA-073-414) or (MA-115-3) or (MA-090-227) or (MA-173-218).
- nicotinamide adenine dinucleotide phosphate + glycerol <-> H+ + NADPH + d-glyceraldehyde in the cytoplasm. NADP-dependent alcohol dehydrogenase/Glycerol dehydrogenase (EC 1.1.1.2, 1.1.1.72), encoded by (MA-139-187) or (MA-189-159) or (MA-139-226) or (MA-139-258) or (MA-073-100).
- adenosine 5'-triphosphate + glycerol -> adenosine 5'-diphosphate + glycerol 3-phosphate in the cytoplasm. Glycerol kinase (EC 2.7.1.30), encoded by MA-173-168.
- water + glycerol 3-phosphate -> orthophosphate + glycerol in the cytoplasm. glycerol-1-phosphatase (EC 3.1.3.21), encoded by MA-162-112.
- nad+ + glycerol -> H+ + NADH + glycerone in the cytoplasm. Glycerol dehydrogenase (EC 1.1.1.6), encoded by MA-189-159.
- 3 H+ + 0.158 hexadecanoyl-coa + 0.064 octadecanoyl-coa + 0.0118 Eicosanoyl-CoA + 0.034 Docosanoyl-CoA + 0.311 octadecenoyl-coa + 0.101 linoleoyl-CoA + 0.1062 gamma-Linolenoyl-CoA + 0.202 Arachidonyl-CoA + glycerol 3-phosphate + 0.006 Icosenoyl-CoA + 0.007 (11Z,14Z)-Icosadienoyl-CoA -> coenzyme a + 1-acyl-sn-glycerol 3-phosphate in the cytoplasm. glycerone-phosphate O-acyltransferase (EC 2.3.1.15), encoded by (MA-213-610) or (MA-090-266) or (MA-334-97).
- 0.158 hexadecanoyl-coa + 0.064 octadecanoyl-coa + 0.0118 Eicosanoyl-CoA + 0.034 Docosanoyl-CoA + 0.311 octadecenoyl-coa + 0.101 linoleoyl-CoA + 0.1062 gamma-Linolenoyl-CoA + 0.202 Arachidonyl-CoA + 0.006 Icosenoyl-CoA + 0.007 (11Z,14Z)-Icosadienoyl-CoA + 1-acyl-sn-glycerol 3-phosphate -> coenzyme a + phosphatidate in the cytoplasm. lysophosphatidic acid-acyltransferase (EC 2.3.1.51), encoded by (MA-182-87) or (MA-184-185).
- water + phosphatidate -> 2 H+ + orthophosphate + 1,2-Diacyl-sn-glycerol in the cytoplasm. Diacylglycerol pyrophosphate phosphatase (EC 3.1.3.4), encoded by MA-195-2.
- H+ + water + 1,2-Diacyl-sn-glycerol -> 0.266 Palmitic acid + 0.165 octadecanoate + 0.0026 Icosanoic acid + 0.045 Docosanoic acid + 0.036 c240 + 1-monoglycerides + 0.217 octadecenoate + 0.054 linoleate + 0.0234 gamma-Linolenic acid + 0.032 Icosadienoic acid + 0.159 arachidonic acid in the cytoplasm. triacylglycerol lipase (EC 3.1.1.3), encoded by (MA-073-506) or (MA-073-185) or (MA-323-65) or (MA-101-415) or (MA-213-627).
- 1,2-Diacyl-sn-glycerol + phosphatidylcholine -> triacylglycerol + 1-acylglycerophosphocholine in the cytoplasm. Phospholipid diacylglycerol acyltransferase (EC 2.3.1.158), encoded by MA-210-42.
- water + triacylglycerol -> H+ + 1,2-Diacyl-sn-glycerol + 0.237 Palmitic acid + 0.087 octadecanoate + 0.0035 Icosanoic acid + 0.058 Docosanoic acid + 0.017 c240 + 0.183 octadecenoate + 0.085 linoleate + 0.0315 gamma-Linolenic acid + 0.012 Eicosenoic acid + 0.006 Icosadienoic acid + 0.28 arachidonic acid in the cytoplasm. triacylglycerol lipase (EC 3.1.1.3), encoded by (MA-073-506) or (MA-073-185) or (MA-323-65) or (MA-101-415) or (MA-213-627).
- 1,2-Diacyl-sn-glycerol + phosphatidylamine -> triacylglycerol + x in the cytoplasm. Phospholipid diacylglycerol acyltransferase (EC 2.3.1.158), encoded by MA-210-42.
- 1,2-Diacyl-sn-glycerol + x -> H+ + triacylglycerol + x in the cytoplasm. Phospholipid diacylglycerol acyltransferase (EC 2.3.1.158), encoded by MA-210-42.
- 1,2-Diacyl-sn-glycerol + phosphatidylethanolamine -> triacylglycerol + l-lysophosphatidylethanolamine in the cytoplasm. Phospholipid diacylglycerol acyltransferase (EC 2.3.1.158), encoded by MA-210-42.
- 1,2-Diacyl-sn-glycerol + phosphatidylglycerol -> triacylglycerol + x in the cytoplasm. Phospholipid diacylglycerol acyltransferase (EC 2.3.1.158), encoded by MA-210-42.
- 1,2-Diacyl-sn-glycerol + x -> H+ + triacylglycerol + x in the cytoplasm. Phospholipid diacylglycerol acyltransferase (EC 2.3.1.158), encoded by MA-210-42.
- 1,2-Diacyl-sn-glycerol + phosphatidylserine -> triacylglycerol + x in the cytoplasm. Phospholipid diacylglycerol acyltransferase (EC 2.3.1.158), encoded by MA-210-42.
- 1,2-Diacyl-sn-glycerol + 0.237 hexadecanoyl-coa + 0.087 octadecanoyl-coa + 0.0035 Eicosanoyl-CoA + 0.058 Docosanoyl-CoA + 0.017 Tetracosanoyl-CoA + 0.183 octadecenoyl-coa + 0.085 linoleoyl-CoA + 0.0315 gamma-Linolenoyl-CoA + 0.28 Arachidonyl-CoA + 0.012 Icosenoyl-CoA + 0.006 (11Z,14Z)-Icosadienoyl-CoA -> coenzyme a + triacylglycerol in the cytoplasm. Diacylglycerol O-acyltransferase (EC 2.3.1.20), encoded by (MA-162-300) or (MA-189-248).